SRR9219891.asm1 (Gibbons-Lab/2021_microbiome_course_data): Aromatic Compounds Degradation, Toluene Pathway
Organism: an organism or community that the file does not name
9 reactions and 1 gene.
The model file names no subsystems; reactions are grouped by the subsystem or pathway that their identifiers have in BiGG, VMH, KEGG or MetaCyc, so a group may be only a fragment of its pathway.

1. Toluene monooxygenase  pWW0, EC 1.14.13.-
   H+ + NADH + O2 + P-methyltoluene => 4-methylbenzyl alcohol + H2O + NAD+  (cytosol)

2. Benzyl alcohol dehydrogenase, EC 1.1.1.21, 1.1.1.90
   4-methylbenzyl alcohol + NAD+ => P-methylbenzaldehyde + H+ + NADH  (cytosol)

3. Benzaldehyde dehydrogenase, EC 1.2.1.28, 1.2.1.3, 1.2.1.7
   P-methylbenzaldehyde + H2O + NAD+ => 2 H+ + NADH + P-toluate  (cytosol)

4. Benzoate 1 2 dioxygenase, EC 1.14.12.-, 1.14.12.10
   H+ + NADH + O2 + P-toluate => Cis-1,2-Dihydroxy-4-methylcyclohexa-3,5-diene-1-carboxylate + NAD+  (cytosol)

5. 1 2 dihydrodihydroxybenzoate dehydrogenase, EC 1.3.1.67
   Cis-1,2-Dihydroxy-4-methylcyclohexa-3,5-diene-1-carboxylate + NAD+ => 4-Methylcatechol + CO2 + NADH  (cytosol)

6. Catechol 2 3 dioxygenase, EC 1.13.11.2
   4-Methylcatechol + O2 => H+ + 2-Hydroxy-5-methyl-cis,cis-muconic semialdehyde  (cytosol)

7. 2 hydroxymuconic semi aldehyde  p xylene, EC 3.7.1.9
   H2O + 2-Hydroxy-5-methyl-cis,cis-muconic semialdehyde => 2-Hydroxy-cis-hex-2,4-dienoate + Formate + H+  (cytosol)

8. 2 oxopent 4 enoate hydratase p xylene, EC 4.2.1.132, 4.2.1.80
   2-Hydroxy-cis-hex-2,4-dienoate + H2O => 4-Hydroxy-2-oxohexanoic acid  (cytosol)

9. 4-hydroxy-2-oxopentanoate aldolase(p-xylene), EC 4.1.2.n4, 4.1.3.39, 4.1.3.43
   4-Hydroxy-2-oxohexanoic acid => Propanal + Pyruvate  (cytosol)
   Genes: k141_22_140